E. coli iJR904 (bioasp/meneco-pp): Inorganic Ion Transport and Metabolism
Organism: an organism or community that the file does not name
88 reactions.
The model file names no subsystems; reactions are grouped by the subsystem or pathway that their identifiers have in BiGG, VMH, KEGG or MetaCyc, so a group may be only a fragment of its pathway.

- 2 arbtn-fe3 + Flavin adenine dinucleotide reduced → 2 H+ + 2 Fe2+ + Flavin adenine dinucleotide oxidized + 2 Aerobactin minus Fe3 in the cytosol. Aerobactin reductase, no gene assigned.
- Aerobactin minus Fe3 [cytosol] + H+ [periplasm] → H+ [cytosol] + Aerobactin minus Fe3 [periplasm]. Aerobactin secretion (to periplasm), no gene assigned.
- Fe2+ [cytosol] + H+ [periplasm] → H+ [cytosol] + Fe2+ [periplasm]. Iron (Fe+2) transport out via proton antiport (periplasm), no gene assigned.
- ATP C10H12N5O13P3 [cytosol] + H2O [cytosol] + Fe2+ [periplasm] → ADP C10H12N5O10P2 [cytosol] + H+ [cytosol] + Phosphate [cytosol] + Fe2+ [cytosol]. Iron (II) transport via ABC system (periplasm), no gene assigned.
- Fe2+ [periplasm] + H+ [periplasm] → H+ [cytosol] + Fe2+ [cytosol]. Iron (II) transport in via proton symport (periplasm), no gene assigned.
- Fe2+ [periplasm] → Fe2+ [cytosol]. Iron (+2) transport in via permease (no H+), no gene assigned.
- 4 Fe2+ + 4 H+ + O2 → 2 H2O + 4 Iron (Fe3+) in the periplasm. Ferroxidase (EC 1.16.3.1), no gene assigned.
- ATP C10H12N5O13P3 [cytosol] + H2O [cytosol] + Iron (Fe3+) [periplasm] → ADP C10H12N5O10P2 [cytosol] + H+ [cytosol] + Iron (Fe3+) [cytosol] + Phosphate [cytosol]. Iron (III) transport via ABC system (periplasm to cytoplasm) (EC 3.6.3.30), no gene assigned.
- 2 arbtn-fe3 + Reduced FMN → 2 H+ + FMN C17H19N4O9P + 2 Fe2+ + 2 Aerobactin minus Fe3 in the cytosol. Aerobactin reductase, no gene assigned.
- 2 arbtn-fe3 + Reduced riboflavin → 2 H+ + Riboflavin C17H20N4O6 + 2 Fe2+ + 2 Aerobactin minus Fe3 in the cytosol. Aerobactin reductase, no gene assigned.
- Calcium [cytosol] + H+ [periplasm] → H+ [cytosol] + Calcium [periplasm]. Calcium (Ca+2) transport out via proton antiport (periplasm), no gene assigned.
- Calcium [cytosol] + Sodium [periplasm] ⇌ Calcium [periplasm] + Sodium [cytosol]. Calcium / sodium antiporter (1:1), no gene assigned.
- 2 Coprogen + Flavin adenine dinucleotide reduced → 2 H+ + 2 Fe2+ + Flavin adenine dinucleotide oxidized + 2 cpgn-un in the cytosol. Coprogen(Fe(III)) reductase, no gene assigned.
- cpgn-un [cytosol] + H+ [periplasm] → H+ [cytosol] + cpgn-un [periplasm]. Coprogen unloaded secretion, no gene assigned.
- cpgn-un [periplasm] + H+ [periplasm] → H+ [cytosol] + cpgn-un [extraorganism]. Coprogen unloaded secretion (extracellular), no gene assigned.
- cpgn-un + Iron (Fe3+) → Coprogen in the extraorganism. Coprogen Fe-loading reaction (spontaneaous), no gene assigned.
- 2 Coprogen + Reduced FMN → 2 H+ + FMN C17H19N4O9P + 2 Fe2+ + 2 cpgn-un in the cytosol. Coprogen(Fe(III)) reductase, no gene assigned.
- 2 Coprogen + Reduced riboflavin → 2 H+ + Riboflavin C17H20N4O6 + 2 Fe2+ + 2 cpgn-un in the cytosol. Coprogen(Fe(III)) reductase, no gene assigned.
- 4 Cu+ + 4 H+ + O2 → 2 H2O + 4 Copper in the periplasm. Cuprous Oxidase (Cu+1) (EC 1.16.3), no gene assigned.
- Copper [periplasm] → Copper [cytosol]. Copper transport in via permease (no H+), no gene assigned.
- ATP C10H12N5O13P3 [cytosol] + Copper [cytosol] + H2O [cytosol] → ADP C10H12N5O10P2 [cytosol] + H+ [cytosol] + Phosphate [cytosol] + Copper [periplasm]. Copper (Cu+2) ABC transporter (periplasm) (EC 3.6.3, 3.6.3.4), no gene assigned.
- Reduced FMN + Isethionic acid + O2 → Sulfite + H+ + FMN C17H19N4O9P + Glycolaldehyde + H2O in the cytosol. FMNH2-dependent monooxygenase (EC 1.14.14.5), no gene assigned.
- Reduced FMN + Methanesulfonate + O2 → Sulfite + H+ + FMN C17H19N4O9P + Formaldehyde + H2O in the cytosol. FMNH2-dependent monooxygenase (methanesulfonate) (EC 1.14.14.34, 1.14.14.5, 1.14.14.), no gene assigned.
- Ethanesulfonate + Reduced FMN + O2 → Sulfite + H+ + FMN C17H19N4O9P + H2O + Acetaldehyde in the cytosol. FMNH2-dependent monooxygenase (ethanesulfonate), no gene assigned.
- Butanesulfonate + Reduced FMN + O2 → Sulfite + H+ + FMN C17H19N4O9P + H2O + Butanal C4H8O in the cytosol. FMNH2-dependent monooxygenase (butanesulfonate) (EC 1.14.14.5), no gene assigned.
- Reduced FMN + O2 + Sulfoacetate → Sulfite + H+ + FMN C17H19N4O9P + H2O + Glyoxylate in the cytosol. FMNH2-dependent monooxygenase (sulfoacetate), no gene assigned.
- ATP C10H12N5O13P3 [cytosol] + H2O [cytosol] + Fe(III)dicitrate [periplasm] → ADP C10H12N5O10P2 [cytosol] + H+ [cytosol] + Iron (Fe3+) [cytosol] + 2 Citrate [cytosol] + Phosphate [cytosol]. Iron transport from ferric-dicitrate via ABC system (periplasm), no gene assigned.
- ATP C10H12N5O13P3 [cytosol] + H2O [cytosol] + Ferric 2,3-dihydroxybenzoylserine [periplasm] → ADP C10H12N5O10P2 [cytosol] + H+ [cytosol] + Ferric 2,3-dihydroxybenzoylserine [cytosol] + Phosphate [cytosol]. Ferric 2,3-dihydroxybenzoylserine transport via ABC system (periplasm), no gene assigned.
- Ferric 2,3-dihydroxybenzoylserine → Iron (Fe3+) + 2,3-dihydroxybenzoylserine in the cytosol. Release of Fe(III) from ferric 2,3-dihydroxybenzoylserine, no gene assigned.
- Flavin adenine dinucleotide reduced + 2 Fe(III)hydroxamate → 2 H+ + 2 fe3hox-un + 2 Fe2+ + Flavin adenine dinucleotide oxidized in the cytosol. Fe(III)hydroxamate reductase, no gene assigned.
- fe3hox-un [cytosol] + H+ [periplasm] → H+ [cytosol] + fe3hox-un [periplasm]. Fe(III)hydroxamate unloaded secretion, no gene assigned.
- fe3hox-un [periplasm] + H+ [periplasm] → H+ [cytosol] + fe3hox-un [extraorganism]. Fe(III)hydroxamate unloaded secretion (extracellular), no gene assigned.
- Iron (Fe3+) + fe3hox-un → Fe(III)hydroxamate in the extraorganism. Fe(III) hydroxamate Fe-loading reaction (spontaneaous), no gene assigned.
- 2 Fe(III)hydroxamate + Reduced FMN → 2 H+ + FMN C17H19N4O9P + 2 fe3hox-un + 2 Fe2+ in the cytosol. Fe(III)hydroxamate reductase, no gene assigned.
- ATP C10H12N5O13P3 [cytosol] + H2O [cytosol] + Ferrichrome [periplasm] → ADP C10H12N5O10P2 [cytosol] + H+ [cytosol] + Phosphate [cytosol] + Ferrichrome [cytosol]. Ferrichrome transport via ABC system (periplasm) (EC 3.6.3.34), no gene assigned.
- Flavin adenine dinucleotide reduced + 2 Ferrichrome → 2 H+ + 2 fecrm-un + 2 Fe2+ + Flavin adenine dinucleotide oxidized in the cytosol. Ferrichrome reductase, no gene assigned.
- fecrm-un [cytosol] + H+ [periplasm] → fecrm-un [periplasm] + H+ [cytosol]. Ferrichrome (minus Fe) secretion (to periplasm), no gene assigned.
- fecrm-un [periplasm] + H+ [periplasm] → H+ [cytosol] + fecrm-un [extraorganism]. Ferrichrome (minus Fe) secretion (to extracellular), no gene assigned.
- 2 Ferrichrome + Reduced FMN → 2 H+ + FMN C17H19N4O9P + 2 fecrm-un + 2 Fe2+ in the cytosol. Ferrichrome reductase, no gene assigned.
- 2 Ferrichrome + Reduced riboflavin → 2 H+ + 2 fecrm-un + Riboflavin C17H20N4O6 + 2 Fe2+ in the cytosol. Ferrichrome reductase, no gene assigned.
- ATP C10H12N5O13P3 [cytosol] + H2O [cytosol] + Fe-enterobactin [periplasm] → ADP C10H12N5O10P2 [cytosol] + H+ [cytosol] + Phosphate [cytosol] + Fe-enterobactin [cytosol]. Fe-enterobactin transport via ABC system (periplasm) (EC 3.6.3.34), no gene assigned.
- Fe-enterobactin + 3 H2O → 3 H+ + Iron (Fe3+) + 3 2,3-dihydroxybenzoylserine in the cytosol. Enterochelin Esterase (Fe containing), no gene assigned.
- Flavin adenine dinucleotide reduced + 2 Fe-enterobactin → 2 H+ + 2 Enterochelin + 2 Fe2+ + Flavin adenine dinucleotide oxidized in the cytosol. Fe-enterobactin reduction (Fe(III)-unloading), no gene assigned.
- Enterochelin + 3 H2O → 3 H+ + 3 2,3-dihydroxybenzoylserine in the cytosol. Enterochelin Esterase (EC 3.1.1), no gene assigned.
- 2 Fe-enterobactin + Reduced riboflavin → 2 H+ + 2 Enterochelin + Riboflavin C17H20N4O6 + 2 Fe2+ in the cytosol. Fe-enterobactin reduction (Fe(III)-unloading), no gene assigned.
- Enterochelin [periplasm] + H+ [periplasm] → H+ [cytosol] + Enterochelin [extraorganism]. Enterochelin transport (secretion periplasm), no gene assigned.
- ATP C10H12N5O13P3 [cytosol] + H2O [cytosol] + Generic ferrioxamine-Fe-III [periplasm] → ADP C10H12N5O10P2 [cytosol] + H+ [cytosol] + Phosphate [cytosol] + Generic ferrioxamine-Fe-III [cytosol]. Ferroxamine transport via ABC system (periplasm), no gene assigned.
- 2 Generic ferrioxamine-Fe-III + Reduced FMN → 2 H+ + FMN C17H19N4O9P + 2 feoxam-un + 2 Fe2+ in the cytosol. Ferroxamine reductase, no gene assigned.
- feoxam-un [cytosol] + H+ [periplasm] → feoxam-un [periplasm] + H+ [cytosol]. Ferroxamine (minus Fe3) secretion (to periplasm), no gene assigned.
- feoxam-un [periplasm] + H+ [periplasm] → H+ [cytosol] + feoxam-un [extraorganism]. Ferroxamine (minus Fe3) secretion (to extracellular), no gene assigned.
- 2 Generic ferrioxamine-Fe-III + Reduced riboflavin → 2 H+ + 2 feoxam-un + Riboflavin C17H20N4O6 + 2 Fe2+ in the cytosol. Ferroxamine reductase, no gene assigned.
- Hydrogen sulfide + 2 O2 → 2 H+ + Sulfate in the cytosol. Hydrogen sulfide oxidation, no gene assigned.
- ATP C10H12N5O13P3 [cytosol] + H2O [cytosol] + Mercury charged 2 Hg [cytosol] → ADP C10H12N5O10P2 [cytosol] + H+ [cytosol] + Mercury charged 2 Hg [periplasm] + Phosphate [cytosol]. Mercury (Hg+2) ABC transporter (periplasm), no gene assigned.
- Magnesium [periplasm] → Magnesium [cytosol]. Magnesium (+2) transport in via diffusion, no gene assigned.
- Manganese [periplasm] → Manganese [cytosol]. Manganese transport in via permease (no H+), no gene assigned.
- Nitrous oxide [periplasm] ⇌ Nitrous oxide [cytosol]. Nitrious oxide transport (diffusion), no gene assigned.
- 2 Sodium [cytosol] + 3 H+ [periplasm] → 3 H+ [cytosol] + 2 Sodium [periplasm]. Sodium proton antiporter (H:NA is 1.5) (periplasm), no gene assigned.
- Sodium [cytosol] + H+ [periplasm] → H+ [cytosol] + Sodium [periplasm]. Sodium transport out via proton antiport (cytoplasm to periplasm), no gene assigned.
- Ammonium [periplasm] ⇌ Ammonium [cytosol]. Ammonia reversible transport (periplasm), no gene assigned.
- Nitrite [cytosol] + Nitrate [periplasm] → Nitrate [cytosol] + Nitrite [periplasm]. Nitrate transport in via nitrite antiport (periplasm), no gene assigned.
- Nitric oxide [periplasm] ⇌ Nitric oxide [cytosol]. NO transport (diffusion), no gene assigned.
- O2 [periplasm] ⇌ O2 [cytosol]. O2 transport via diffusion (periplasm), no gene assigned.
- H+ [periplasm] + Phosphate [periplasm] ⇌ H+ [cytosol] + Phosphate [cytosol]. Phosphate reversible transport via symport (periplasm), no gene assigned.
- ATP C10H12N5O13P3 [cytosol] + H2O [cytosol] + Phosphate [periplasm] → ADP C10H12N5O10P2 [cytosol] + H+ [cytosol] + 2 Phosphate [cytosol]. Phosphate transport via ABC system (uptake, periplasm) (EC 3.6.3.27), no gene assigned.
- 2 H+ [periplasm] + Selenate [periplasm] → 2 H+ [cytosol] + Selenate [cytosol]. Selenate transport via proton symport (periplasm), no gene assigned.
- Menaquinol 8 + Selenate → Menaquinone 8 + H2O + Selenite in the cytosol. Selenate reductase, no gene assigned.
- 4 Reduced glutathione + 2 H+ + Selenite → 3 H2O + Oxidized glutathione + Selenodiglutathione in the cytosol. Selenate glutathione reductase, no gene assigned.
- Selenodiglutathione + H+ + Nicotinamide adenine dinucleotide phosphate - reduced → Reduced glutathione + Nicotinamide adenine dinucleotide phosphate + Glutathiolselenolate in the cytosol. Selenate glutathione reductase II, no gene assigned.
- Glutathiolselenolate + Nicotinamide adenine dinucleotide phosphate - reduced → Reduced glutathione + Nicotinamide adenine dinucleotide phosphate + Selenide in the cytosol. Selenate glutathione reductase III, no gene assigned.
- H+ [periplasm] + Selenite [periplasm] → H+ [cytosol] + Selenite [cytosol]. Selenite transport via proton symport (periplasm), no gene assigned.
- Sulfur dioxide [periplasm] ⇌ Sulfur dioxide [cytosol]. SO2 transport via diffusion (periplasm), no gene assigned.
- H+ [periplasm] + Sulfate [periplasm] → H+ [cytosol] + Sulfate [cytosol]. Sulfate transport in via proton symport (periplasm to cytoplasm), no gene assigned.
- ATP C10H12N5O13P3 [cytosol] + H2O [cytosol] + Sulfate [periplasm] → ADP C10H12N5O10P2 [cytosol] + H+ [cytosol] + Sulfate [cytosol] + Phosphate [cytosol]. Sulfate transport via ABC system (periplasm) (EC 3.6.3.25), no gene assigned.
- ATP C10H12N5O13P3 [cytosol] + H2O [cytosol] + Thiosulfate [periplasm] → ADP C10H12N5O10P2 [cytosol] + H+ [cytosol] + Phosphate [cytosol] + Thiosulfate [cytosol]. Thiosulfate transport via ABC system (periplasm) (EC 3.6.3.25), no gene assigned.
- ATP C10H12N5O13P3 [cytosol] + H2O [cytosol] + Tungstate [periplasm] → ADP C10H12N5O10P2 [cytosol] + H+ [cytosol] + Tungstate [cytosol] + Phosphate [cytosol]. Tungstate transport via ABC system (periplasm) (EC 3.6.3.55), no gene assigned.
- ATP C10H12N5O13P3 [cytosol] + Cadmium [cytosol] + H2O [cytosol] → ADP C10H12N5O10P2 [cytosol] + Cadmium [periplasm] + H+ [cytosol] + Phosphate [cytosol]. Cadmium (Cd+2) ABC transporter (periplasm) (EC 3.6.3.3, 3.6.3.46), no gene assigned.
- Cadmium [periplasm] → Cadmium [cytosol]. Cadmium (+2) transport in via permease (no H+), no gene assigned.
- Cadmium [cytosol] + H+ [periplasm] → Cadmium [periplasm] + H+ [cytosol]. Cadmium (Cd+2) transport out via proton antiport (periplasm), no gene assigned.
- ATP C10H12N5O13P3 [cytosol] + Co2+ [cytosol] + H2O [cytosol] → ADP C10H12N5O10P2 [cytosol] + Co2+ [periplasm] + H+ [cytosol] + Phosphate [cytosol]. Cobalt (Co+2) ABC transporter (periplasm), no gene assigned.
- Co2+ [periplasm] → Co2+ [cytosol]. Cobalt transport in via permease (no H+), no gene assigned.
- Co2+ [cytosol] + H+ [periplasm] → Co2+ [periplasm] + H+ [cytosol]. Cobalt (Co+2) transport out via proton antiport (periplasm), no gene assigned.
- ATP C10H12N5O13P3 [cytosol] + H2O [cytosol] + Potassium [periplasm] → ADP C10H12N5O10P2 [cytosol] + H+ [cytosol] + Phosphate [cytosol] + Potassium [cytosol]. Potassium ABC transporter (periplasm) (EC 3.6.3.10, 3.6.3.12), no gene assigned.
- Potassium [cytosol] + H+ [periplasm] → H+ [cytosol] + Potassium [periplasm]. Potassium transport out via proton antiport (periplasm), no gene assigned.
- ATP C10H12N5O13P3 [cytosol] + H2O [cytosol] + Nickel [cytosol] → ADP C10H12N5O10P2 [cytosol] + H+ [cytosol] + Phosphate [cytosol] + Nickel [periplasm]. Nickle (Ni+2) ABC transporter (periplasm) (EC 3.6.3.24), no gene assigned.
- Nickel [periplasm] → Nickel [cytosol]. Nickel (+2) transport in via permease (no H+), no gene assigned.
- ATP C10H12N5O13P3 [cytosol] + H2O [cytosol] + Nickel [periplasm] → ADP C10H12N5O10P2 [cytosol] + H+ [cytosol] + Phosphate [cytosol] + Nickel [cytosol]. Nickel transport via ABC system (uptake, periplasm) (EC 3.6.3.24), no gene assigned.
- Zinc [cytosol] + H+ [periplasm] → H+ [cytosol] + Zinc [periplasm]. Zinc (Zn+2) transport out via proton antiport (periplasm), no gene assigned.
- ATP C10H12N5O13P3 [cytosol] + H2O [cytosol] + Zinc [periplasm] → Zinc [cytosol] + ADP C10H12N5O10P2 [cytosol] + H+ [cytosol] + Phosphate [cytosol]. Zinc (Zn+2) transport via ABC system (periplasm) (EC 3.6.3.5), no gene assigned.